EMBL GEMs Oxalobacter formigenes HC 1: Glutamate metabolism
Organism: Oxalobacter formigenes HC 1
6 reactions and 7 genes.
The model file names no subsystems; reactions are grouped by the subsystem or pathway that their identifiers have in BiGG, VMH, KEGG or MetaCyc, so a group may be only a fragment of its pathway.

- ATP + L-Glutamate + Ammonium → ADP + L-Glutamine + H+ + Phosphate in the cytosol. Glutamine synthetase (EC 6.3.1.2), encoded by glnA [WP_005879547_1].
- L-Glutamine + H2O → L-Glutamate + Ammonium in the cytosol. Glutaminase (EC 6.3.5.5), encoded by glsA [WP_005879557_1] or BRW83_RS01920 [WP_005882060_1].
- L-Glutamate + H+ → 4-Aminobutanoate + CO2 in the cytosol. Glutamate Decarboxylase (EC 4.1.1.15), encoded by BRW83_RS10300 [WP_005879558_1].
- L-Glutamate + H2O + NAD+ → 2-Oxoglutarate + H+ + NADH + Ammonium in the cytosol. Glutamate dehydrogenase  NAD (EC 1.4.1.4), encoded by gdhA [WP_005881531_1].
- L-Glutamate + H2O + NADP+ ⇌ 2-Oxoglutarate + H+ + NADPH + Ammonium in the cytosol. Glutamate dehydrogenase (NADP) (EC 1.4.1.4), encoded by gdhA [WP_005881531_1].
- 2-Oxoglutarate + L-Glutamine + H+ + NADPH → 2 L-Glutamate + NADP+ in the cytosol. Glutamate synthase (NADPH) (EC 1.4.1.13), encoded by BRW83_RS03660 [WP_005881439_1] and BRW83_RS03655 [WP_036603105_1].